filtered-Reactions.tbl (DriesClose/Validation-PaRMMoSaHN), a genome-scale metabolic model of an organism or community that the file does not name: subsystems with one or two reactions (part 1 of 3)

glycolate and glyoxylate degradation I
1. glyoxylate carboxy-lyase (dimerizing; tartronate-semialdehyde-forming), EC 4.1.1.47
   H+ + 2 Glyoxalate -> CO2 + Tartronate semialdehyde  (cytosol)
   Genes: KMAKEL_13665 or KMAKEL_18095

alkylnitronates degradation
1. 2-Nitropropane:oxygen 2-oxidoreductase, EC 1.13.12.16, 1.13.11.32
   O2 + 2 2-Nitropropane -> 2 H+ + 2 Nitrite + 2 Acetone  (cytosol)
   Genes: KMAKEL_15255

dipyrromethane cofactor biosynthesis
1. porphobilinogen:(4-[2-carboxyethyl]-3-[carboxymethyl]pyrrol-2-yl)methyltransferase (hydrolysing), EC 2.5.1.61, 4.3.1.8
   H2O + 4 Porphobilinogen -> 4 NH3 + Hydroxymethylbilane  (cytosol)
   Genes: KMAKEL_00625

oleandomycin activation/inactivation
1. ATP phosphohydrolase (protein-secreting), EC 7.1.2.2, 3.6.3.14
   H2O + ATP -> H+ + ADP + Phosphate  (cytosol)
   Genes: ((KMAKEL_06600 or KMAKEL_11590) and (KMAKEL_06610 or KMAKEL_09005 or KMAKEL_11580)) or KMAKEL_03635 or KMAKEL_05075 or KMAKEL_10605 or KMAKEL_11385 or KMAKEL_14280 or KMAKEL_17835 or KMAKEL_19670
2. xenobiotic-transporting ATPase, EC 7.6.2.2, 3.6.3.44
   H2O [cytosol] + ATP [cytosol] + Puromycin [cytosol] -> H+ [cytosol] + ADP [cytosol] + Phosphate [cytosol] + Puromycin [extracellular space]
   Genes: KMAKEL_03635 or KMAKEL_10605 or KMAKEL_14280 or KMAKEL_17835 or KMAKEL_19670

NA-F0F1ATPSYN
1. ATP phosphohydrolase (protein-secreting), EC 7.1.2.2, 3.6.3.14
   H2O + ATP -> H+ + ADP + Phosphate  (cytosol)
   Genes: ((KMAKEL_06600 or KMAKEL_11590) and (KMAKEL_06610 or KMAKEL_09005 or KMAKEL_11580)) or KMAKEL_03635 or KMAKEL_05075 or KMAKEL_10605 or KMAKEL_11385 or KMAKEL_14280 or KMAKEL_17835 or KMAKEL_19670
2. Na+ F1FO ATP synthase, EC 7.2.2.1, 3.6.3.15
   H+ [cytosol] + ADP [cytosol] + Phosphate [cytosol] + 4 Na+ [extracellular space] -> H2O [cytosol] + ATP [cytosol] + 4 Na+ [cytosol]
   Genes: (KMAKEL_06600 or KMAKEL_11590) and (KMAKEL_06610 or KMAKEL_11580)

arsenate detoxification I
1. ATP phosphohydrolase (protein-secreting), EC 7.1.2.2, 3.6.3.14
   H2O + ATP -> H+ + ADP + Phosphate  (cytosol)
   Genes: ((KMAKEL_06600 or KMAKEL_11590) and (KMAKEL_06610 or KMAKEL_09005 or KMAKEL_11580)) or KMAKEL_03635 or KMAKEL_05075 or KMAKEL_10605 or KMAKEL_11385 or KMAKEL_14280 or KMAKEL_17835 or KMAKEL_19670
2. phosphate-transporting ATPase, EC 3.6.3.27, 3.A.1.7.-, 7.3.2.1
   H2O [cytosol] + ATP [cytosol] + Phosphate [extracellular space] -> H+ [cytosol] + ADP [cytosol] + 2 Phosphate [cytosol]
   Genes: KMAKEL_05075 or KMAKEL_11385 or KMAKEL_15705 or KMAKEL_18150

PI-ABC-TRANS
1. ATP phosphohydrolase (protein-secreting), EC 7.1.2.2, 3.6.3.14
   H2O + ATP -> H+ + ADP + Phosphate  (cytosol)
   Genes: ((KMAKEL_06600 or KMAKEL_11590) and (KMAKEL_06610 or KMAKEL_09005 or KMAKEL_11580)) or KMAKEL_03635 or KMAKEL_05075 or KMAKEL_10605 or KMAKEL_11385 or KMAKEL_14280 or KMAKEL_17835 or KMAKEL_19670
2. phosphate-transporting ATPase, EC 3.6.3.27, 3.A.1.7.-, 7.3.2.1
   H2O [cytosol] + ATP [cytosol] + Phosphate [extracellular space] -> H+ [cytosol] + ADP [cytosol] + 2 Phosphate [cytosol]
   Genes: KMAKEL_05075 or KMAKEL_11385 or KMAKEL_15705 or KMAKEL_18150

L-glutamate biosynthesis IV
1. L-glutamate:NAD+ oxidoreductase (transaminating), EC 1.4.1.14
   NAD + 2 L-Glutamate <-> H+ + NADH + 2-Oxoglutarate + L-Glutamine  (cytosol)
   Genes: (KMAKEL_01165 or KMAKEL_16200) and KMAKEL_01170

L-glutamine degradation II
1. L-Glutamate:NADP+ oxidoreductase (transaminating), EC 1.4.1.13, 2.6.1.53
   H+ + 2-Oxoglutarate + L-Glutamine + NADPH -> 2 L-Glutamate + NADP  (cytosol)
   Genes: (KMAKEL_01165 or KMAKEL_16200) and KMAKEL_01170

urea degradation II
1. Urea amidohydrolase, EC 3.5.1.5
   2 H+ + H2O + Urea -> CO2 + 2 NH3  (cytosol)
   Genes: KMAKEL_11300

polyphosphate metabolism
1. polyphosphate kinase, EC 2.7.4.1
   ATP + PPi <-> ADP + Triphosphate  (cytosol)
   Genes: KMAKEL_01605 or KMAKEL_03235
2. polyphosphate kinase, EC 2.7.4.1
   ATP + Phosphate -> ADP + PPi  (cytosol)
   Genes: KMAKEL_01605 or KMAKEL_03235

guadinomine B biosynthesis
1. Carbon-dioxide:ammonia ligase (ADP-forming,carbamate-phosphorylating), EC 6.3.4.16, 2.7.2.5
   CO2 + H2O + NH3 + 2 ATP -> 3 H+ + 2 ADP + Phosphate + Carbamoylphosphate  (cytosol)
   Genes: KMAKEL_05115 or KMAKEL_12710

ethylene biosynthesis I (plants)
1. ATP:L-methionine S-adenosyltransferase, EC 2.5.1.6, 2.4.2.13
   H2O + ATP + L-Methionine -> H+ + Phosphate + PPi + S-Adenosyl-L-methionine  (cytosol)
   Genes: KMAKEL_04180 or KMAKEL_07945 or KMAKEL_16490
2. ATP:L-selenomethione S-adenosyltransferase, EC 2.5.1.6, 2.4.2.13
   H2O + ATP + Selenomethionine -> H+ + Phosphate + PPi + Se-Adenosylselenomethionine  (cytosol)
   Genes: KMAKEL_04180 or KMAKEL_07945 or KMAKEL_16490

L-methionine degradation I (to L-homocysteine)
1. ATP:L-methionine S-adenosyltransferase, EC 2.5.1.6, 2.4.2.13
   H2O + ATP + L-Methionine -> H+ + Phosphate + PPi + S-Adenosyl-L-methionine  (cytosol)
   Genes: KMAKEL_04180 or KMAKEL_07945 or KMAKEL_16490
2. ATP:L-selenomethione S-adenosyltransferase, EC 2.5.1.6, 2.4.2.13
   H2O + ATP + Selenomethionine -> H+ + Phosphate + PPi + Se-Adenosylselenomethionine  (cytosol)
   Genes: KMAKEL_04180 or KMAKEL_07945 or KMAKEL_16490

S-adenosyl-L-methionine cycle II
1. ATP:L-methionine S-adenosyltransferase, EC 2.5.1.6, 2.4.2.13
   H2O + ATP + L-Methionine -> H+ + Phosphate + PPi + S-Adenosyl-L-methionine  (cytosol)
   Genes: KMAKEL_04180 or KMAKEL_07945 or KMAKEL_16490
2. ATP:L-selenomethione S-adenosyltransferase, EC 2.5.1.6, 2.4.2.13
   H2O + ATP + Selenomethionine -> H+ + Phosphate + PPi + Se-Adenosylselenomethionine  (cytosol)
   Genes: KMAKEL_04180 or KMAKEL_07945 or KMAKEL_16490

2'-deoxymugineic acid phytosiderophore biosynthesis
1. ATP:L-methionine S-adenosyltransferase, EC 2.5.1.6, 2.4.2.13
   H2O + ATP + L-Methionine -> H+ + Phosphate + PPi + S-Adenosyl-L-methionine  (cytosol)
   Genes: KMAKEL_04180 or KMAKEL_07945 or KMAKEL_16490
2. ATP:L-selenomethione S-adenosyltransferase, EC 2.5.1.6, 2.4.2.13
   H2O + ATP + Selenomethionine -> H+ + Phosphate + PPi + Se-Adenosylselenomethionine  (cytosol)
   Genes: KMAKEL_04180 or KMAKEL_07945 or KMAKEL_16490

S-adenosyl-L-methionine salvage I
1. ATP:L-methionine S-adenosyltransferase, EC 2.5.1.6, 2.4.2.13
   H2O + ATP + L-Methionine -> H+ + Phosphate + PPi + S-Adenosyl-L-methionine  (cytosol)
   Genes: KMAKEL_04180 or KMAKEL_07945 or KMAKEL_16490
2. ATP:L-selenomethione S-adenosyltransferase, EC 2.5.1.6, 2.4.2.13
   H2O + ATP + Selenomethionine -> H+ + Phosphate + PPi + Se-Adenosylselenomethionine  (cytosol)
   Genes: KMAKEL_04180 or KMAKEL_07945 or KMAKEL_16490

S-adenosyl-L-methionine biosynthesis
1. ATP:L-methionine S-adenosyltransferase, EC 2.5.1.6, 2.4.2.13
   H2O + ATP + L-Methionine -> H+ + Phosphate + PPi + S-Adenosyl-L-methionine  (cytosol)
   Genes: KMAKEL_04180 or KMAKEL_07945 or KMAKEL_16490
2. ATP:L-selenomethione S-adenosyltransferase, EC 2.5.1.6, 2.4.2.13
   H2O + ATP + Selenomethionine -> H+ + Phosphate + PPi + Se-Adenosylselenomethionine  (cytosol)
   Genes: KMAKEL_04180 or KMAKEL_07945 or KMAKEL_16490

PWY-6151-GS
1. ATP:L-methionine S-adenosyltransferase, EC 2.5.1.6, 2.4.2.13
   H2O + ATP + L-Methionine -> H+ + Phosphate + PPi + S-Adenosyl-L-methionine  (cytosol)
   Genes: KMAKEL_04180 or KMAKEL_07945 or KMAKEL_16490
2. ATP:L-selenomethione S-adenosyltransferase, EC 2.5.1.6, 2.4.2.13
   H2O + ATP + Selenomethionine -> H+ + Phosphate + PPi + Se-Adenosylselenomethionine  (cytosol)
   Genes: KMAKEL_04180 or KMAKEL_07945 or KMAKEL_16490

NAD salvage pathway II (PNC IV cycle)
1. deamido-NAD+:ammonia ligase (AMP-forming), EC 6.3.5.1
   NH3 + ATP + Deamido-NAD -> 2 H+ + NAD + AMP + PPi  (cytosol)
   Genes: KMAKEL_14305
2. Deamido-NAD+:L-glutamine amido-ligase (AMP-forming), EC 6.3.5.1
   H2O + ATP + L-Glutamine + Deamido-NAD -> 2 H+ + NAD + L-Glutamate + AMP + PPi  (cytosol)
   Genes: KMAKEL_14305

C4 photosynthetic carbon assimilation cycle, NAD-ME type
1. L-Alanine:2-oxoglutarate aminotransferase, EC 2.6.1.2
   2-Oxoglutarate + L-Alanine <-> Pyruvate + L-Glutamate  (cytosol)
   Genes: KMAKEL_08250
2. ATP:pyruvate,phosphate phosphotransferase, EC 2.7.9.1
   Pyruvate + ATP + Phosphate -> 2 H+ + AMP + PPi + Phosphoenolpyruvate  (cytosol)
   Genes: KMAKEL_18195

hypoglycin biosynthesis
1. L-serine ammonia-lyase, EC 4.3.1.17, 4.2.1.13
   L-Serine -> Pyruvate + NH3  (cytosol)
   Genes: KMAKEL_00405
2. L-threonine ammonia-lyase (2-oxobutanoate-forming), EC 4.3.1.19, 4.2.1.16
   L-Threonine -> NH3 + 2-Oxobutyrate  (cytosol)
   Genes: KMAKEL_00405

L-threonine degradation V
1. L-serine ammonia-lyase, EC 4.3.1.17, 4.2.1.13
   L-Serine -> Pyruvate + NH3  (cytosol)
   Genes: KMAKEL_00405
2. L-threonine ammonia-lyase (2-oxobutanoate-forming), EC 4.3.1.19, 4.2.1.16
   L-Threonine -> NH3 + 2-Oxobutyrate  (cytosol)
   Genes: KMAKEL_00405

L-lysine fermentation to acetate and butanoate
1. acetyl-CoA:phosphate acetyltransferase, EC 2.3.1.8
   Phosphate + Acetyl-CoA <-> CoA + Acetylphosphate  (cytosol)
   Genes: KMAKEL_00480
2. ATP:acetate phosphotransferase, EC 2.7.2.1
   ATP + Acetate <-> ADP + Acetylphosphate  (cytosol)
   Genes: KMAKEL_00475

gallate degradation III (anaerobic)
1. acetyl-CoA:phosphate acetyltransferase, EC 2.3.1.8
   Phosphate + Acetyl-CoA <-> CoA + Acetylphosphate  (cytosol)
   Genes: KMAKEL_00480
2. ATP:acetate phosphotransferase, EC 2.7.2.1
   ATP + Acetate <-> ADP + Acetylphosphate  (cytosol)
   Genes: KMAKEL_00475

acetate and ATP formation from acetyl-CoA I
1. acetyl-CoA:phosphate acetyltransferase, EC 2.3.1.8
   Phosphate + Acetyl-CoA <-> CoA + Acetylphosphate  (cytosol)
   Genes: KMAKEL_00480
2. ATP:acetate phosphotransferase, EC 2.7.2.1
   ATP + Acetate <-> ADP + Acetylphosphate  (cytosol)
   Genes: KMAKEL_00475

pyruvate fermentation to acetate II
1. acetyl-CoA:phosphate acetyltransferase, EC 2.3.1.8
   Phosphate + Acetyl-CoA <-> CoA + Acetylphosphate  (cytosol)
   Genes: KMAKEL_00480
2. ATP:acetate phosphotransferase, EC 2.7.2.1
   ATP + Acetate <-> ADP + Acetylphosphate  (cytosol)
   Genes: KMAKEL_00475

sulfoacetaldehyde degradation I
1. acetyl-CoA:phosphate acetyltransferase, EC 2.3.1.8
   Phosphate + Acetyl-CoA <-> CoA + Acetylphosphate  (cytosol)
   Genes: KMAKEL_00480
2. acetyl-phosphate:sulfite S-acetyltransferase (acyl-phosphate hydrolysing, 2-oxoethyl-forming), EC 2.3.3.15, 4.4.1.12
   Phosphate + Sulfoacetaldehyde -> Acetylphosphate + Sulfite  (cytosol)
   Genes: KMAKEL_13665 or KMAKEL_18095

sulfolactate degradation II
1. acetyl-CoA:phosphate acetyltransferase, EC 2.3.1.8
   Phosphate + Acetyl-CoA <-> CoA + Acetylphosphate  (cytosol)
   Genes: KMAKEL_00480
2. acetyl-phosphate:sulfite S-acetyltransferase (acyl-phosphate hydrolysing, 2-oxoethyl-forming), EC 2.3.3.15, 4.4.1.12
   Phosphate + Sulfoacetaldehyde -> Acetylphosphate + Sulfite  (cytosol)
   Genes: KMAKEL_13665 or KMAKEL_18095

L-alanine degradation II (to D-lactate)
1. L-Glutamate:NAD+ oxidoreductase (deaminating), EC 1.4.1.2
   H2O + NAD + L-Glutamate <-> H+ + NH3 + NADH + 2-Oxoglutarate  (cytosol)
   Genes: KMAKEL_18005
2. L-Alanine:2-oxoglutarate aminotransferase, EC 2.6.1.2
   2-Oxoglutarate + L-Alanine <-> Pyruvate + L-Glutamate  (cytosol)
   Genes: KMAKEL_08250

L-glutamate degradation I
1. L-Glutamate:NAD+ oxidoreductase (deaminating), EC 1.4.1.2
   H2O + NAD + L-Glutamate <-> H+ + NH3 + NADH + 2-Oxoglutarate  (cytosol)
   Genes: KMAKEL_18005

L-glutamate biosynthesis II
1. L-Glutamate:NAD+ oxidoreductase (deaminating), EC 1.4.1.2
   H2O + NAD + L-Glutamate <-> H+ + NH3 + NADH + 2-Oxoglutarate  (cytosol)
   Genes: KMAKEL_18005
2. L-Glutamate:NADP+ oxidoreductase (deaminating), EC 1.4.1.4
   H2O + L-Glutamate + NADP <-> H+ + NH3 + 2-Oxoglutarate + NADPH  (cytosol)
   Genes: (KMAKEL_01165 or KMAKEL_16200) and KMAKEL_01170

L-glutamate degradation V (via hydroxyglutarate)
1. L-Glutamate:NAD+ oxidoreductase (deaminating), EC 1.4.1.2
   H2O + NAD + L-Glutamate <-> H+ + NH3 + NADH + 2-Oxoglutarate  (cytosol)
   Genes: KMAKEL_18005

4-aminobutanoate degradation V
1. L-Glutamate:NAD+ oxidoreductase (deaminating), EC 1.4.1.2
   H2O + NAD + L-Glutamate <-> H+ + NH3 + NADH + 2-Oxoglutarate  (cytosol)
   Genes: KMAKEL_18005

L-glutamate degradation X
1. L-Glutamate:NAD+ oxidoreductase (deaminating), EC 1.4.1.2
   H2O + NAD + L-Glutamate <-> H+ + NH3 + NADH + 2-Oxoglutarate  (cytosol)
   Genes: KMAKEL_18005
2. L-Glutamate:NADP+ oxidoreductase (deaminating), EC 1.4.1.4
   H2O + L-Glutamate + NADP <-> H+ + NH3 + 2-Oxoglutarate + NADPH  (cytosol)
   Genes: (KMAKEL_01165 or KMAKEL_16200) and KMAKEL_01170

ethene biosynthesis IV (engineered)
1. L-Glutamate:NAD+ oxidoreductase (deaminating), EC 1.4.1.2
   H2O + NAD + L-Glutamate <-> H+ + NH3 + NADH + 2-Oxoglutarate  (cytosol)
   Genes: KMAKEL_18005

L-glutamate degradation XI (reductive Stickland reaction)
1. L-Glutamate:NAD+ oxidoreductase (deaminating), EC 1.4.1.2
   H2O + NAD + L-Glutamate <-> H+ + NH3 + NADH + 2-Oxoglutarate  (cytosol)
   Genes: KMAKEL_18005

L-glutamate biosynthesis III
1. L-Glutamate:NADP+ oxidoreductase (deaminating), EC 1.4.1.4
   H2O + L-Glutamate + NADP <-> H+ + NH3 + 2-Oxoglutarate + NADPH  (cytosol)
   Genes: (KMAKEL_01165 or KMAKEL_16200) and KMAKEL_01170

5-oxo-L-proline metabolism
1. 5-oxo-L-proline amidohydrolase (ATP-hydrolysing), EC 3.5.2.9
   2 H2O + ATP + 5-Oxoproline -> H+ + ADP + Phosphate + L-Glutamate  (cytosol)
   Genes: KMAKEL_01425

L-glutamine degradation I
1. L-Glutamine amidohydrolase, EC 3.5.1.38, 3.5.1.2
   H2O + L-Glutamine -> NH3 + L-Glutamate  (cytosol)
   Genes: KMAKEL_18050
2. D-Glutamine amidohydrolase, EC 3.5.1.38, 3.5.1.2
   H2O + D-Glutamine -> NH3 + D-Glutamate  (cytosol)
   Genes: KMAKEL_18050

L-glutamate biosynthesis I
1. L-Glutamine amidohydrolase, EC 3.5.1.38, 3.5.1.2
   H2O + L-Glutamine -> NH3 + L-Glutamate  (cytosol)
   Genes: KMAKEL_18050
2. D-Glutamine amidohydrolase, EC 3.5.1.38, 3.5.1.2
   H2O + D-Glutamine -> NH3 + D-Glutamate  (cytosol)
   Genes: KMAKEL_18050

L-alanine degradation III
1. L-Alanine:2-oxoglutarate aminotransferase, EC 2.6.1.2
   2-Oxoglutarate + L-Alanine <-> Pyruvate + L-Glutamate  (cytosol)
   Genes: KMAKEL_08250

L-alanine biosynthesis II
1. L-Alanine:2-oxoglutarate aminotransferase, EC 2.6.1.2
   2-Oxoglutarate + L-Alanine <-> Pyruvate + L-Glutamate  (cytosol)
   Genes: KMAKEL_08250

oxalate degradation IV
1. oxalate:oxygen oxidoreductase, EC 1.2.3.4
   2 H+ + O2 + Oxalate -> 2 CO2 + H2O2  (cytosol)
   Genes: KMAKEL_06600 or KMAKEL_11590

purine nucleobases degradation I (anaerobic)
1. ATP:acetate phosphotransferase, EC 2.7.2.1
   ATP + Acetate <-> ADP + Acetylphosphate  (cytosol)
   Genes: KMAKEL_00475
2. Guanine aminohydrolase, EC 3.5.4.3
   H+ + H2O + Guanine -> NH3 + XAN  (cytosol)
   Genes: KMAKEL_05615

glycine degradation (Stickland reaction)
1. ATP:acetate phosphotransferase, EC 2.7.2.1
   ATP + Acetate <-> ADP + Acetylphosphate  (cytosol)
   Genes: KMAKEL_00475

L-alanine degradation I
1. alanine racemase, EC 5.1.1.10, 5.1.1.1
   L-Alanine <-> D-Alanine  (cytosol)
   Genes: KMAKEL_16170

ansatrienin biosynthesis
1. alanine racemase, EC 5.1.1.10, 5.1.1.1
   L-Alanine <-> D-Alanine  (cytosol)
   Genes: KMAKEL_16170

PWY-8072
1. alanine racemase, EC 5.1.1.10, 5.1.1.1
   L-Alanine <-> D-Alanine  (cytosol)
   Genes: KMAKEL_16170

6-hydroxymethyl-dihydropterin diphosphate biosynthesis III (Chlamydia)
1. GTP 7,8-8,9-dihydrolase (diphosphate-forming), EC 3.5.4.25
   3 H2O + GTP -> 3 H+ + PPi + Formate + 2,5-Diamino-6-(5'-phosphoribosylamino)-4-pyrimidineone  (cytosol)
   Genes: KMAKEL_15900

ectoine biosynthesis
1. ATP:L-aspartate 4-phosphotransferase, EC 2.7.2.4
   ATP + L-Aspartate <-> ADP + 4-Phospho-L-aspartate  (cytosol)
   Genes: KMAKEL_11755
2. L-Aspartate-4-semialdehyde:NADP+ oxidoreductase (phosphorylating), EC 1.2.1.11
   Phosphate + NADP + L-Aspartate4-semialdehyde <-> H+ + NADPH + 4-Phospho-L-aspartate  (cytosol)
   Genes: KMAKEL_01320

3-dehydroquinate biosynthesis II (archaea)
1. ATP:L-aspartate 4-phosphotransferase, EC 2.7.2.4
   ATP + L-Aspartate <-> ADP + 4-Phospho-L-aspartate  (cytosol)
   Genes: KMAKEL_11755
2. L-Aspartate-4-semialdehyde:NADP+ oxidoreductase (phosphorylating), EC 1.2.1.11
   Phosphate + NADP + L-Aspartate4-semialdehyde <-> H+ + NADPH + 4-Phospho-L-aspartate  (cytosol)
   Genes: KMAKEL_01320

spermidine biosynthesis II
1. ATP:L-aspartate 4-phosphotransferase, EC 2.7.2.4
   ATP + L-Aspartate <-> ADP + 4-Phospho-L-aspartate  (cytosol)
   Genes: KMAKEL_11755
2. L-Aspartate-4-semialdehyde:NADP+ oxidoreductase (phosphorylating), EC 1.2.1.11
   Phosphate + NADP + L-Aspartate4-semialdehyde <-> H+ + NADPH + 4-Phospho-L-aspartate  (cytosol)
   Genes: KMAKEL_01320

norspermidine biosynthesis
1. ATP:L-aspartate 4-phosphotransferase, EC 2.7.2.4
   ATP + L-Aspartate <-> ADP + 4-Phospho-L-aspartate  (cytosol)
   Genes: KMAKEL_11755
2. L-Aspartate-4-semialdehyde:NADP+ oxidoreductase (phosphorylating), EC 1.2.1.11
   Phosphate + NADP + L-Aspartate4-semialdehyde <-> H+ + NADPH + 4-Phospho-L-aspartate  (cytosol)
   Genes: KMAKEL_01320

grixazone biosynthesis
1. ATP:L-aspartate 4-phosphotransferase, EC 2.7.2.4
   ATP + L-Aspartate <-> ADP + 4-Phospho-L-aspartate  (cytosol)
   Genes: KMAKEL_11755
2. L-Aspartate-4-semialdehyde:NADP+ oxidoreductase (phosphorylating), EC 1.2.1.11
   Phosphate + NADP + L-Aspartate4-semialdehyde <-> H+ + NADPH + 4-Phospho-L-aspartate  (cytosol)
   Genes: KMAKEL_01320

L-methionine biosynthesis IV
1. ATP:L-aspartate 4-phosphotransferase, EC 2.7.2.4
   ATP + L-Aspartate <-> ADP + 4-Phospho-L-aspartate  (cytosol)
   Genes: KMAKEL_11755
2. L-Aspartate-4-semialdehyde:NADP+ oxidoreductase (phosphorylating), EC 1.2.1.11
   Phosphate + NADP + L-Aspartate4-semialdehyde <-> H+ + NADPH + 4-Phospho-L-aspartate  (cytosol)
   Genes: KMAKEL_01320

platensimycin biosynthesis
1. ATP:L-aspartate 4-phosphotransferase, EC 2.7.2.4
   ATP + L-Aspartate <-> ADP + 4-Phospho-L-aspartate  (cytosol)
   Genes: KMAKEL_11755
2. L-Aspartate-4-semialdehyde:NADP+ oxidoreductase (phosphorylating), EC 1.2.1.11
   Phosphate + NADP + L-Aspartate4-semialdehyde <-> H+ + NADPH + 4-Phospho-L-aspartate  (cytosol)
   Genes: KMAKEL_01320

cremeomycin biosynthesis
1. ATP:L-aspartate 4-phosphotransferase, EC 2.7.2.4
   ATP + L-Aspartate <-> ADP + 4-Phospho-L-aspartate  (cytosol)
   Genes: KMAKEL_11755
2. L-Aspartate-4-semialdehyde:NADP+ oxidoreductase (phosphorylating), EC 1.2.1.11
   Phosphate + NADP + L-Aspartate4-semialdehyde <-> H+ + NADPH + 4-Phospho-L-aspartate  (cytosol)
   Genes: KMAKEL_01320

PWY-6559-2
1. ATP:L-aspartate 4-phosphotransferase, EC 2.7.2.4
   ATP + L-Aspartate <-> ADP + 4-Phospho-L-aspartate  (cytosol)
   Genes: KMAKEL_11755
2. L-Aspartate-4-semialdehyde:NADP+ oxidoreductase (phosphorylating), EC 1.2.1.11
   Phosphate + NADP + L-Aspartate4-semialdehyde <-> H+ + NADPH + 4-Phospho-L-aspartate  (cytosol)
   Genes: KMAKEL_01320

L-asparagine biosynthesis I
1. L-Aspartate:ammonia ligase (AMP-forming), EC 6.3.1.1
   NH3 + ATP + L-Aspartate -> 2 H+ + AMP + PPi + L-Asparagine  (cytosol)
   Genes: KMAKEL_12500 or KMAKEL_12515 or KMAKEL_12740
2. L-aspartate:L-glutamine amido-ligase (AMP-forming), EC 6.3.5.4
   H2O + ATP + L-Glutamine + L-Aspartate -> 2 H+ + L-Glutamate + AMP + PPi + L-Asparagine  (cytosol)
   Genes: KMAKEL_12500 or KMAKEL_12515

L-asparagine biosynthesis II
1. L-Aspartate:ammonia ligase (AMP-forming), EC 6.3.1.1
   NH3 + ATP + L-Aspartate -> 2 H+ + AMP + PPi + L-Asparagine  (cytosol)
   Genes: KMAKEL_12500 or KMAKEL_12515 or KMAKEL_12740

L-glutamate degradation II
1. L-Aspartate ammonia-lyase, EC 4.3.1.1
   L-Aspartate -> NH3 + Fumarate  (cytosol)
   Genes: KMAKEL_05965

PWY-8419
1. L-Aspartate ammonia-lyase, EC 4.3.1.1
   L-Aspartate -> NH3 + Fumarate  (cytosol)
   Genes: KMAKEL_05965

dissimilatory sulfate reduction I (to hydrogen sufide))
1. ATP:sulfate adenylyltransferase, EC 2.7.7.4
   ATP + Sulfate <-> PPi + APS  (cytosol)
   Genes: KMAKEL_10800 and KMAKEL_10805
2. ATP:selenate adenylyltransferase, EC 2.7.7.4
   ATP + Selenate -> H+ + PPi + Adenylylselenate  (cytosol)
   Genes: KMAKEL_10800 and KMAKEL_10805

PWY1ZNC-1
1. ATP:sulfate adenylyltransferase, EC 2.7.7.4
   ATP + Sulfate <-> PPi + APS  (cytosol)
   Genes: KMAKEL_10800 and KMAKEL_10805
2. ATP:selenate adenylyltransferase, EC 2.7.7.4
   ATP + Selenate -> H+ + PPi + Adenylylselenate  (cytosol)
   Genes: KMAKEL_10800 and KMAKEL_10805

sulfite oxidation III
1. ATP:sulfate adenylyltransferase, EC 2.7.7.4
   ATP + Sulfate <-> PPi + APS  (cytosol)
   Genes: KMAKEL_10800 and KMAKEL_10805
2. ATP:selenate adenylyltransferase, EC 2.7.7.4
   ATP + Selenate -> H+ + PPi + Adenylylselenate  (cytosol)
   Genes: KMAKEL_10800 and KMAKEL_10805

sulfate activation for sulfonation
1. ATP:sulfate adenylyltransferase, EC 2.7.7.4
   ATP + Sulfate <-> PPi + APS  (cytosol)
   Genes: KMAKEL_10800 and KMAKEL_10805
2. ATP:selenate adenylyltransferase, EC 2.7.7.4
   ATP + Selenate -> H+ + PPi + Adenylylselenate  (cytosol)
   Genes: KMAKEL_10800 and KMAKEL_10805

assimilatory sulfate reduction III
1. ATP:sulfate adenylyltransferase, EC 2.7.7.4
   ATP + Sulfate <-> PPi + APS  (cytosol)
   Genes: KMAKEL_10800 and KMAKEL_10805
2. ATP:selenate adenylyltransferase, EC 2.7.7.4
   ATP + Selenate -> H+ + PPi + Adenylylselenate  (cytosol)
   Genes: KMAKEL_10800 and KMAKEL_10805

selenate reduction
1. ATP:sulfate adenylyltransferase, EC 2.7.7.4
   ATP + Sulfate <-> PPi + APS  (cytosol)
   Genes: KMAKEL_10800 and KMAKEL_10805
2. ATP:selenate adenylyltransferase, EC 2.7.7.4
   ATP + Selenate -> H+ + PPi + Adenylylselenate  (cytosol)
   Genes: KMAKEL_10800 and KMAKEL_10805

assimilatory sulfate reduction II
1. ATP:sulfate adenylyltransferase, EC 2.7.7.4
   ATP + Sulfate <-> PPi + APS  (cytosol)
   Genes: KMAKEL_10800 and KMAKEL_10805
2. ATP:selenate adenylyltransferase, EC 2.7.7.4
   ATP + Selenate -> H+ + PPi + Adenylylselenate  (cytosol)
   Genes: KMAKEL_10800 and KMAKEL_10805

SO4ASSIM-PWY2
1. ATP:sulfate adenylyltransferase, EC 2.7.7.4
   ATP + Sulfate <-> PPi + APS  (cytosol)
   Genes: KMAKEL_10800 and KMAKEL_10805
2. ATP:selenate adenylyltransferase, EC 2.7.7.4
   ATP + Selenate -> H+ + PPi + Adenylylselenate  (cytosol)
   Genes: KMAKEL_10800 and KMAKEL_10805

L-arginine degradation X (arginine monooxygenase pathway)
1. L-Arginine:oxygen 2-oxidoreductase (decarboxylating), EC 1.13.12.1
   O2 + L-Arginine -> CO2 + H2O + 4-Guanidinobutanamide  (cytosol)
   Genes: KMAKEL_05945 or KMAKEL_05950

UTP and CTP dephosphorylation II
1. UTP:ammonia ligase(ADP-forming), EC 6.3.4.2
   NH3 + ATP + UTP -> 2 H+ + ADP + Phosphate + CTP  (cytosol)
   Genes: KMAKEL_01175
2. UTP:L-glutamine amido-ligase (ADP-forming), EC 6.3.4.2
   H2O + ATP + L-Glutamine + UTP -> 2 H+ + ADP + Phosphate + L-Glutamate + CTP  (cytosol)
   Genes: KMAKEL_01175

UTP and CTP dephosphorylation I
1. UTP:ammonia ligase(ADP-forming), EC 6.3.4.2
   NH3 + ATP + UTP -> 2 H+ + ADP + Phosphate + CTP  (cytosol)
   Genes: KMAKEL_01175
2. UTP:L-glutamine amido-ligase (ADP-forming), EC 6.3.4.2
   H2O + ATP + L-Glutamine + UTP -> 2 H+ + ADP + Phosphate + L-Glutamate + CTP  (cytosol)
   Genes: KMAKEL_01175

L-histidine degradation V
1. (S)-Lactate:NAD+ oxidoreductase, EC 1.1.1.27
   NAD + L-Lactate <-> Pyruvate + H+ + NADH  (cytosol)
   Genes: KMAKEL_20560
2. 3-Mercaptolactate:NAD+ oxidoreductase, EC 1.1.1.27
   NAD + 3-Mercaptolactate <-> H+ + NADH + Mercaptopyruvate  (cytosol)
   Genes: KMAKEL_20560

pyruvate fermentation to lactate
1. (S)-Lactate:NAD+ oxidoreductase, EC 1.1.1.27
   NAD + L-Lactate <-> Pyruvate + H+ + NADH  (cytosol)
   Genes: KMAKEL_20560
2. 3-Mercaptolactate:NAD+ oxidoreductase, EC 1.1.1.27
   NAD + 3-Mercaptolactate <-> H+ + NADH + Mercaptopyruvate  (cytosol)
   Genes: KMAKEL_20560

fatty acid biosynthesis initiation (type I)
1. Acetyl-CoA:carbon-dioxide ligase (ADP-forming), EC 6.4.1.2
   ATP + Acetyl-CoA + H2CO3 -> H+ + ADP + Phosphate + Malonyl-CoA  (cytosol)
   Genes: (KMAKEL_15500 or KMAKEL_19625) and KMAKEL_21545

jadomycin biosynthesis
1. Acetyl-CoA:carbon-dioxide ligase (ADP-forming), EC 6.4.1.2
   ATP + Acetyl-CoA + H2CO3 -> H+ + ADP + Phosphate + Malonyl-CoA  (cytosol)
   Genes: (KMAKEL_15500 or KMAKEL_19625) and KMAKEL_21545

chitin degradation I (archaea)
1. D-glucosamine-6-phosphate aminohydrolase (ketol isomerizing), EC 3.5.99.6, 5.3.1.10
   H2O + D-Glucosamine phosphate -> NH3 + D-fructose-6-phosphate  (cytosol)
   Genes: KMAKEL_06950
2. D-glucosamine-6-phosphate aminohydrolase (ketol isomerizing), EC 3.5.99.6, 5.3.1.10
   H2O + D-Glucosamine phosphate -> NH3 + 6-O-phosphonato-beta-D-fructofuranose  (cytosol)
   Genes: KMAKEL_06950

urea degradation I
1. Urea:carbon-dioxide ligase (ADP-forming), EC 6.3.4.6, 3.5.1.45
   ATP + Urea + H2CO3 -> H+ + ADP + Phosphate + Allophanate  (cytosol)
   Genes: KMAKEL_01440
2. Urea carboxylase, EC 6.3.4.6, 3.5.1.45
   CO2 + H2O + ATP + Urea -> 2 H+ + ADP + Phosphate + Allophanate  (cytosol)
   Genes: KMAKEL_01440

L-cysteine degradation II
1. L-Cysteine hydrogen-sulfide-lyase (deaminating; pyruvate-forming), EC 4.4.1.1, 4.2.1.15
   H2O + L-Cysteine -> Pyruvate + H+ + NH3 + H2S  (cytosol)
   Genes: KMAKEL_01360 or KMAKEL_02960

trehalose degradation I (low osmolarity)
1. alpha,alpha-Trehalose-6-phosphate phosphoglucohydrolase, EC 3.2.1.93
   H2O + Trehalose 6-phosphate -> D-Glucose + D-glucose-6-phosphate  (cytosol)
   Genes: KMAKEL_03100 or KMAKEL_03110 or KMAKEL_13490
2. R06113, EC 3.2.1.93
   H2O + Trehalose 6-phosphate -> beta-D-Glucose + beta-D-Glucose 6-phosphate  (cytosol)
   Genes: KMAKEL_03100 or KMAKEL_03110 or KMAKEL_13490

CDP-diacylglycerol biosynthesis II
1. sn-Glycerol-3-phosphate:NAD+ 2-oxidoreductase, EC 1.1.1.8
   H+ + NADH + Glycerone-phosphate -> NAD + Glycerol-3-phosphate  (cytosol)
   Genes: KMAKEL_16285
2. sn-Glycerol-3-phosphate:NADP+ 2-oxidoreductase, EC 1.1.1.94
   H+ + NADPH + Glycerone-phosphate -> NADP + Glycerol-3-phosphate  (cytosol)
   Genes: KMAKEL_16285

CDP-diacylglycerol biosynthesis I
1. sn-Glycerol-3-phosphate:NAD+ 2-oxidoreductase, EC 1.1.1.8
   H+ + NADH + Glycerone-phosphate -> NAD + Glycerol-3-phosphate  (cytosol)
   Genes: KMAKEL_16285
2. sn-Glycerol-3-phosphate:NADP+ 2-oxidoreductase, EC 1.1.1.94
   H+ + NADPH + Glycerone-phosphate -> NADP + Glycerol-3-phosphate  (cytosol)
   Genes: KMAKEL_16285

CDP-diacylglycerol biosynthesis III
1. sn-Glycerol-3-phosphate:NAD+ 2-oxidoreductase, EC 1.1.1.8
   H+ + NADH + Glycerone-phosphate -> NAD + Glycerol-3-phosphate  (cytosol)
   Genes: KMAKEL_16285
2. sn-Glycerol-3-phosphate:NADP+ 2-oxidoreductase, EC 1.1.1.94
   H+ + NADPH + Glycerone-phosphate -> NADP + Glycerol-3-phosphate  (cytosol)
   Genes: KMAKEL_16285

glycerol-3-phosphate shuttle
1. sn-Glycerol-3-phosphate:NAD+ 2-oxidoreductase, EC 1.1.1.8
   H+ + NADH + Glycerone-phosphate -> NAD + Glycerol-3-phosphate  (cytosol)
   Genes: KMAKEL_16285